# Folate biosynthesis - Rhizobium sp. Y9
KEGG pathway rhiy00790
Organism: Rhizobium sp. Y9 (Prokaryotes > Bacteria > Alphaproteobacteria > Rhizobium)
Projected from a reference pathway through KEGG orthologs, so not all of it need apply to this organism.
Only part of this genome's gene assignments is listed here.
Class: Metabolism > Metabolism of cofactors and vitamins

[PreQ1 biosynthesis, GTP => 7-Aminomethyl-7-deazaguanine (module M00988, complete in this genome)]
1. GTP => Formamidopyrimidine nucleoside triphosphate. GTP + H2O <=> Formamidopyrimidine nucleoside triphosphate (R00428, EC 3.5.4.16). Catalysed by GTP cyclohydrolase IA: BLX90_06585.
2. Formamidopyrimidine nucleoside triphosphate => 2,5-Diaminopyrimidine nucleoside triphosphate. Formamidopyrimidine nucleoside triphosphate + H2O <=> 2,5-Diaminopyrimidine nucleoside triphosphate + Formate (R05046, EC 3.5.4.16). Catalysed by GTP cyclohydrolase IA: BLX90_06585.
3. 2,5-Diaminopyrimidine nucleoside triphosphate <=> 2,5-Diamino-6-(5'-triphosphoryl-3',4'-trihydroxy-2'-oxopentyl)-amino-4-oxopyrimidine (R05048, EC 3.5.4.16). Catalysed by GTP cyclohydrolase IA: BLX90_06585.
4. 2,5-Diamino-6-(5'-triphosphoryl-3',4'-trihydroxy-2'-oxopentyl)-amino-4-oxopyrimidine => 7,8-Dihydroneopterin 3'-triphosphate. 7,8-Dihydroneopterin 3'-triphosphate + H2O <=> 2,5-Diamino-6-(5'-triphosphoryl-3',4'-trihydroxy-2'-oxopentyl)-amino-4-oxopyrimidine (R04639, EC 3.5.4.16). Catalysed by GTP cyclohydrolase IA: BLX90_06585.
5. 7,8-Dihydroneopterin 3'-triphosphate => 6-Carboxy-5,6,7,8-tetrahydropterin. 7,8-Dihydroneopterin 3'-triphosphate + H2O <=> 6-Carboxy-5,6,7,8-tetrahydropterin + Acetaldehyde + Triphosphate (R09959, EC 4.1.2.50). Catalysed by 6-pyruvoyltetrahydropterin/6-carboxytetrahydropterin synthase: BLX90_20475.
6. 6-Carboxy-5,6,7,8-tetrahydropterin => 7-Carboxy-7-carbaguanine. 6-Carboxy-5,6,7,8-tetrahydropterin <=> 7-Carboxy-7-carbaguanine + Ammonia (R10002, EC 4.3.99.3). Catalysed by 7-carboxy-7-deazaguanine synthase: BLX90_20480.
7. 7-Carboxy-7-carbaguanine => 7-Cyano-7-carbaguanine. 2 ATP + Ammonia + 7-Carboxy-7-carbaguanine <=> 2 AMP + 2 Diphosphate + 7-Cyano-7-carbaguanine (R09978, EC 6.3.4.20). Catalysed by 7-cyano-7-deazaguanine synthase: BLX90_20470.
8. 7-Cyano-7-carbaguanine => 7-Aminomethyl-7-carbaguanine. 7-Aminomethyl-7-carbaguanine + 2 NADP+ <=> 7-Cyano-7-carbaguanine + 2 NADPH + 2 H+ (R07605, EC 1.7.1.13). Catalysed by 7-cyano-7-deazaguanine reductase: BLX90_08910.

[Molybdenum cofactor biosynthesis, GTP => molybdenum cofactor (module M00880, complete in this genome)]
1. GTP => (8S)-3',8-Cyclo-7,8-dihydroguanosine 5'-triphosphate. GTP + S-Adenosyl-L-methionine + Reduced acceptor <=> (8S)-3',8-Cyclo-7,8-dihydroguanosine 5'-triphosphate + 5'-Deoxyadenosine + L-Methionine + Acceptor (R09394, EC 4.1.99.22). Catalysed by GTP 3',8-cyclase: BLX90_06310.
2. (8S)-3',8-Cyclo-7,8-dihydroguanosine 5'-triphosphate => Precursor Z. (8S)-3',8-Cyclo-7,8-dihydroguanosine 5'-triphosphate + H2O <=> Precursor Z + Diphosphate (R11372, EC 4.6.1.17). Catalysed by cyclic pyranopterin monophosphate synthase: BLX90_06280.
3. Precursor Z => Molybdopterin. Precursor Z + 2 Thiocarboxy-[sulfur-carrier protein] <=> Molybdopterin + 2 Sulfur-carrier protein (R09395, EC 2.8.1.12). Catalysed by molybdopterin synthase catalytic subunit: BLX90_03885.
4. Molybdopterin => Adenylated molybdopterin. ATP + Molybdopterin <=> Diphosphate + Adenylated molybdopterin (R09726, EC 2.7.7.75). Catalysed by molybdopterin adenylyltransferase: BLX90_01415.
5. Adenylated molybdopterin => Molybdoenzyme molybdenum cofactor. Adenylated molybdopterin + Molybdate <=> Molybdoenzyme molybdenum cofactor + AMP + H2O (R09735, EC 2.10.1.1). Catalysed by molybdopterin molybdotransferase: BLX90_06285.

[Tetrahydrofolate biosynthesis, GTP => THF (module M00126, partly present)]
1. GTP => Formamidopyrimidine nucleoside triphosphate. Reaction R00428 (BLX90_06585), as in step 1 of module M00988.
2. Formamidopyrimidine nucleoside triphosphate => 2,5-Diaminopyrimidine nucleoside triphosphate. Reaction R05046 (BLX90_06585), as in step 2 of module M00988.
3. 2,5-Diaminopyrimidine nucleoside triphosphate => 2,5-Diamino-6-(5'-triphosphoryl-3',4'-trihydroxy-2'-oxopentyl)-amino-4-oxopyrimidine. Reaction R05048 (BLX90_06585), as in step 3 of module M00988.
4. 2,5-Diamino-6-(5'-triphosphoryl-3',4'-trihydroxy-2'-oxopentyl)-amino-4-oxopyrimidine => 7,8-Dihydroneopterin 3'-triphosphate. Reaction R04639 (BLX90_06585), as in step 4 of module M00988.
5. 7,8-Dihydroneopterin 3'-triphosphate => Dihydroneopterin phosphate. Reaction R04638.
6. Dihydroneopterin phosphate => 7,8-Dihydroneopterin. Reaction R04621.
7. 7,8-Dihydroneopterin => 6-(Hydroxymethyl)-7,8-dihydropterin. 7,8-Dihydroneopterin <=> Glycolaldehyde + 6-(Hydroxymethyl)-7,8-dihydropterin (R03504, EC 4.1.2.25). Catalysed by 7,8-dihydroneopterin aldolase/epimerase/oxygenase: BLX90_04920.
8. 6-(Hydroxymethyl)-7,8-dihydropterin => 6-Hydroxymethyl-7,8-dihydropterin diphosphate. ATP + 6-(Hydroxymethyl)-7,8-dihydropterin <=> AMP + 6-Hydroxymethyl-7,8-dihydropterin diphosphate (R03503, EC 2.7.6.3). Catalysed by 2-amino-4-hydroxy-6-hydroxymethyldihydropteridine diphosphokinase: BLX90_04925.
9. From the product of step 7: 6-(Hydroxymethyl)-7,8-dihydropterin => Dihydropteroate. 6-(Hydroxymethyl)-7,8-dihydropterin + 4-Aminobenzoate <=> Dihydropteroate + H2O (R03066, EC 2.5.1.15). Catalysed by dihydropteroate synthase: BLX90_04915.
10. From the product of step 8: 6-Hydroxymethyl-7,8-dihydropterin diphosphate => Dihydropteroate. 6-Hydroxymethyl-7,8-dihydropterin diphosphate + 4-Aminobenzoate <=> Diphosphate + Dihydropteroate (R03067, EC 2.5.1.15). Catalysed by dihydropteroate synthase: BLX90_04915.
11. Dihydropteroate => Dihydrofolate. ATP + Dihydropteroate + L-Glutamate <=> ADP + Orthophosphate + Dihydrofolate (R02237, EC 6.3.2.12, 6.3.2.17). Catalysed by dihydrofolate synthase / folylpolyglutamate synthase: BLX90_11740.
12. Dihydrofolate <=> Tetrahydrofolate. Tetrahydrofolate + NAD+ <=> Dihydrofolate + NADH + H+ (R00936, EC 1.5.1.3). Catalysed by dihydrofolate reductase: BLX90_07855. Alternatively: Tetrahydrofolate + NADP+ <=> Dihydrofolate + NADPH + H+ (R00939, EC 1.5.1.3). Catalysed by dihydrofolate reductase: BLX90_07855.

[Further reactions]
* GTP => 2,5-Diamino-6-(5-phospho-D-ribosylamino)pyrimidin-4(3H)-one. GTP + 4 H2O <=> Formate + 2,5-Diamino-6-(5-phospho-D-ribosylamino)pyrimidin-4(3H)-one + 2 Orthophosphate (R00425, EC 3.5.4.25). Catalysed by 3,4-dihydroxy 2-butanone 4-phosphate synthase / GTP cyclohydrolase II: BLX90_02045.
* 7,8-Dihydroneopterin 3'-triphosphate => 6-Pyruvoyltetrahydropterin. 7,8-Dihydroneopterin 3'-triphosphate <=> 6-Pyruvoyltetrahydropterin + Triphosphate (R04286, EC 4.2.3.12). Catalysed by 6-pyruvoyltetrahydropterin/6-carboxytetrahydropterin synthase: BLX90_20475.
* 7,8-Dihydroneopterin => 7,8-Dihydroxanthopterin. 7,8-Dihydroneopterin + Oxygen <=> 7,8-Dihydroxanthopterin + Formate + Glycolaldehyde (R11037, EC 1.13.11.81). Catalysed by 7,8-dihydroneopterin aldolase/epimerase/oxygenase: BLX90_04920.
* 7,8-Dihydroneopterin <=> 7,8-Dihydromonapterin (R11073, EC 5.1.99.8). Catalysed by 7,8-dihydroneopterin aldolase/epimerase/oxygenase: BLX90_04920.
* Dihydrofolate <=> Folate. Dihydrofolate + NAD+ <=> Folate + NADH + H+ (R02235, EC 1.5.1.3). Catalysed by dihydrofolate reductase: BLX90_07855.
* Folate => Tetrahydrofolate. Tetrahydrofolate + 2 NAD+ <=> Folate + 2 NADH + 2 H+ (R00937, EC 1.5.1.3). Catalysed by dihydrofolate reductase: BLX90_07855.
* Tetrahydrofolate <=> THF-L-glutamate. ATP + Tetrahydrofolate + L-Glutamate <=> ADP + Orthophosphate + THF-L-glutamate (R00942, EC 6.3.2.17). Catalysed by dihydrofolate synthase / folylpolyglutamate synthase: BLX90_11740.
* Folate => Tetrahydrofolate. Tetrahydrofolate + 2 NADP+ <=> Folate + 2 NADPH + 2 H+ (R00940, EC 1.5.1.3). Catalysed by dihydrofolate reductase: BLX90_07855.
* Dihydrofolate <=> Folate. Dihydrofolate + NADP+ <=> Folate + NADPH + H+ (R02236, EC 1.5.1.3). Catalysed by dihydrofolate reductase: BLX90_07855.
* 4a-Hydroxytetrahydrobiopterin => Dihydrobiopterin. 4a-Hydroxytetrahydrobiopterin <=> Dihydrobiopterin + H2O (R04734, EC 4.2.1.96). Catalysed by 4a-hydroxytetrahydrobiopterin dehydratase: BLX90_10865.
* 7,8-Dihydrobiopterin => Tetrahydrobiopterin. Tetrahydrobiopterin + NADP+ <=> 7,8-Dihydrobiopterin + NADPH + H+ (R11765, EC 1.5.1.3). Catalysed by dihydrofolate reductase: BLX90_07855.
* Molybdoenzyme molybdenum cofactor => Guanylyl molybdenum cofactor. Molybdoenzyme molybdenum cofactor + GTP <=> Guanylyl molybdenum cofactor + Diphosphate (R11581, EC 2.7.7.77). Catalysed by molybdenum cofactor guanylyltransferase: BLX90_06325.
* Chorismate => 4-Amino-4-deoxychorismate. Chorismate + L-Glutamine <=> 4-Amino-4-deoxychorismate + L-Glutamate (R01716, EC 2.6.1.85). Catalysed by para-aminobenzoate synthetase component I: BLX90_06230.
* 4-Amino-4-deoxychorismate => 4-Aminobenzoate. 4-Amino-4-deoxychorismate <=> 4-Aminobenzoate + Pyruvate (R05553, EC 4.1.3.38). Catalysed by 4-amino-4-deoxychorismate lyase: BLX90_16765.
* THF-polyglutamate <=> THF-polyglutamate. ATP + THF-polyglutamate(n) + L-Glutamate <=> ADP + Orthophosphate + THF-polyglutamate(n+1) (R04241, EC 6.3.2.17). Catalysed by dihydrofolate synthase / folylpolyglutamate synthase: BLX90_11740.

[Modules complete in this genome]
* Molybdenum cofactor biosynthesis, GTP => molybdenum cofactor (M00880)
* PreQ1 biosynthesis, GTP => 7-Aminomethyl-7-deazaguanine (M00988)
